One subsystem of Path2Models BMID000000140825, a genome-scale metabolic model of Selenomonas sputigena (strain ATCC 35185 / DSM 20758 / VPI D19B-28): 21 reactions and 19 genes.
The model assigns no subsystems; reactions are grouped by the KEGG pathway of their KEGG reaction, so a group may be only a fragment of its pathway. Arrows are two-way because the pipeline did not curate directions.

- H(+) + dihydrofolate(2-) + ADP + phosphate <-> ATP + L-glutamate + 7,8-dihydropteroate in the intracellular. 7,8-dihydropteroate:L-glutamate ligase (ADP-forming) (EC 6.3.2.12, 6.3.2.17), encoded by Selsp_0499 or MetaCyc_GCBU_508_MONOMER.
- 2-Amino-4-hydroxy-6-hydroxymethyl-7,8-dihydropteridine diphosphate + 4-aminobenzoate <-> diphosphate(3-) + 7,8-dihydropteroate in the intracellular. 2-amino-4-hydroxy-6-hydroxymethyl-7,8-dihydropteridine-diphosphate:4-aminobenzoate 2-amino-4-hydroxydihydropteridine-6-methenyltransferase (EC 2.5.1.15), encoded by Selsp_0228 or MetaCyc_GCBU_1786_MONOMER or MetaCyc_GCBU_236_MONOMER.
- H2O + 7,8-dihydropteroate <-> 4-aminobenzoate + 2-amino-6-(hydroxymethyl)-7,8-dihydropteridin-4-ol in the intracellular. 2-amino-4-hydroxy-6-hydroxymethyl-7,8-dihydropteridine:4-aminobenzoate 2-amino-4-hydroxydihydropteridine-6-methenyltransferase (EC 2.5.1.15), encoded by Selsp_0228.
- H(+) + 2-Amino-4-hydroxy-6-hydroxymethyl-7,8-dihydropteridine diphosphate + AMP <-> ATP + 2-amino-6-(hydroxymethyl)-7,8-dihydropteridin-4-ol in the intracellular. ATP:2-amino-4-hydroxy-6-hydroxymethyl-7,8-dihydropteridine 6'-pyrophosphotransferase (EC 2.7.6.3), encoded by Selsp_0230 or MetaCyc_GCBU_238_MONOMER.
- 7,8-dihydroneopterin <-> glycolaldehyde + 2-amino-6-(hydroxymethyl)-7,8-dihydropteridin-4-ol in the intracellular. 2-amino-4-hydroxy-6-(D-erythro-1,2,3-trihydroxypropyl)-7,8-dihydropteridine glycolaldehyde-lyase (EC 4.1.2.25), encoded by Selsp_0229 or MetaCyc_GCBU_1785_MONOMER or MetaCyc_GCBU_237_MONOMER.
- H(+) + pyruvate + 4-aminobenzoate <-> 4-amino-4-deoxychorismate(1-) in the intracellular. 4-amino-4-deoxychorismate pyruvate-lyase (EC 4.1.3.38), encoded by MetaCyc_GCBU_1089_MONOMER.
- chorismate(2-) + L-glutamine zwitterion <-> 4-amino-4-deoxychorismate(1-) + L-glutamate in the intracellular. chorismate:L-glutamine aminotransferase (EC 2.6.1.85), encoded by MetaCyc_GCBU_1789_MONOMER.
- Tetrahydrofolyl-[Glu](n) + ATP + L-glutamate <-> Tetrahydrofolyl-[Glu](n) + ADP + phosphate in the intracellular. Tetrahydrofolyl-[Glu](n):L-glutamate gamma-ligase (ADP-forming) (EC 6.3.2.17), encoded by Selsp_0499.
- ATP + (6S)-5,6,7,8-tetrahydrofolate + L-glutamate <-> a tetrahydrofolate-glutamate + ADP + phosphate in the intracellular. Tetrahydrofolate:L-glutamate gamma-ligase (ADP-forming) (EC 6.3.2.17), encoded by Selsp_0499.
- H2O + GTP <-> diphosphate(3-) + cyclic pyranopterin monophosphate hydrate in the intracellular. GTP 8,9-lyase (cyclic pyranopterin monophosphate-forming) (EC 4.1.99.18), encoded by Selsp_0716 or Selsp_0721.
- H2O + 7,8-dihydroneopterin 3'-triphosphate(4-) <-> H(+) + diphosphate(3-) + 7,8-dihydroneopterin 3'-phosphate(2-) in the intracellular. R04638 (EC 3.6.1.-, 3.6.1.n4), no gene assigned.
- phosphate + 7,8-dihydroneopterin <-> 7,8-dihydroneopterin 3'-phosphate(2-) + H2O in the intracellular. R04621 (EC 3.6.1.-), no gene assigned.
- H(+) + H2O + GTP <-> Formamidopyrimidine nucleoside triphosphate in the intracellular. GTP 8,9-hydrolase (EC 3.5.4.16), encoded by Selsp_0227.
- H2O + Formamidopyrimidine nucleoside triphosphate <-> 2 H(+) + formate + triaminopyrimidine triphosphate in the intracellular. formamidopyrimidine nucleoside triphosphate amidohydrolase (EC 3.5.4.16), encoded by Selsp_0227.
- H(+) + triaminopyrimidine triphosphate <-> 2,5-Diamino-6-(5'-triphosphoryl-3',4'-trihydroxy-2'-oxopentyl)- amino-4-oxopyrimidine in the intracellular. 2,5-Diaminopyrimidine nucleoside triphosphate mutase (EC 3.5.4.16), encoded by Selsp_0227.
- H(+) + H2O + 7,8-dihydroneopterin 3'-triphosphate(4-) <-> 2,5-Diamino-6-(5'-triphosphoryl-3',4'-trihydroxy-2'-oxopentyl)- amino-4-oxopyrimidine in the intracellular. 2-Amino-4-hydroxy-6-(erythro-1,2,3-trihydroxypropyl) dihydropteridine triphosphate hydrolase (EC 3.5.4.16), encoded by Selsp_0227.
- H(+) + H2O + 7-cyano-7-deazaguanine + ADP + phosphate <-> NH4(+) + ATP + 7-carboxy-7-deazaguanine in the intracellular. 7-carboxy-7-carbaguanine:ammonia ligase (ADP-forming) (EC 6.3.4.20), encoded by Selsp_1117.
- 3 H(+) + 7-cyano-7-deazaguanine + 2 NADPH <-> 7-ammoniomethyl-7-deazaguanine + 2 NADP(+) in the intracellular. 7-aminomethyl-7-carbaguanine:NADP+ oxidoreductase (EC 1.7.1.13), encoded by Selsp_1582 or MetaCyc_GCBU_1618_MONOMER.
- H(+) + dihydrofolate(2-) + NADPH <-> NADP(+) + (6S)-5,6,7,8-tetrahydrofolate in the intracellular. 5,6,7,8-tetrahydrofolate:NADP+ oxidoreductase (EC 1.5.1.3), no gene assigned.
- H(+) + triphosphate(4-) + 6-pyruvoyl-5,6,7,8-tetrahydropterin <-> H(+) + 7,8-dihydroneopterin 3'-triphosphate(4-) in the intracellular. 2-amino-4-hydroxy-6-(erythro-1,2,3-trihydroxypropyl) dihydropteridine triphosphate lyase (EC 4.2.3.12), encoded by Selsp_1143.
- H(+) + H2O + 7,8-dihydroneopterin 3'-triphosphate(4-) <-> 2 H(+) + 6-carboxy-5,6,7,8-tetrahydropterin + triphosphate(4-) + acetaldehyde in the intracellular. 7,8-dihydroneopterin 3'-triphosphate acetaldehyde-lyase (6-carboxy-5,6,7,8-tetrahydropterin and triphosphate-forming) (EC 4.1.2.50), encoded by Selsp_1143.

Subsystem: Folate biosynthesis